Amino sugar and nucleotide sugar metabolism in an organism or community that the file does not name
Subsystem of bin_19 (msysbio/microbetag), a genome-scale metabolic model of an organism or community that the file does not name. It holds 16 reactions and 17 genes.
The model file names no subsystems; reactions are grouped by the subsystem or pathway that their identifiers have in BiGG, VMH, KEGG or MetaCyc, so a group may be only a fragment of its pathway.

1. N-acetylmuramate 6-phosphate hydro-lyase (N-acetyl-D-glucosamine 6-phosphate forming), EC 4.2.1.126
   H2O + MurNAc 6-phosphate ⇌ D-Lactate + H+ + N-Acetyl-D-glucosamine 6-phosphate  (cytosol)
   Genes: bin_19.peg.560

2. N-Acetyl-D-glucosamine-6-phosphate amidohydrolase, EC 3.5.1.25
   N-Acetyl-D-glucosamine 6-phosphate + H2O ⇌ Acetate + D-Glucosamine phosphate  (cytosol)
   Genes: bin_19.peg.2190 or bin_19.peg.3824

3. D-glucosamine-6-phosphate aminohydrolase (ketol isomerizing), EC 3.5.99.6
   H2O + D-Glucosamine phosphate → NH3 + D-fructose-6-phosphate  (cytosol)
   Genes: bin_19.peg.3347 or bin_19.peg.3930

4. N-Acetyl-D-glucosamine 1-phosphate 1,6-phosphomutase, EC 5.4.2.3
   N-Acetyl-D-glucosamine 6-phosphate → N-Acetyl-D-glucosamine1-phosphate  (cytosol)

5. UTP:N-acetyl-alpha-D-glucosamine-1-phosphate uridylyltransferase, EC 2.7.7.23
   UTP + N-Acetyl-D-glucosamine1-phosphate → PPi + UDP-N-acetylglucosamine  (cytosol)
   Genes: (bin_19.peg.1821 or bin_19.peg.1238) and bin_19.peg.1821

6. UDP-N-acetyl-D-glucosamine 2-epimerase, EC 3.2.1.183, 5.1.3.14
   H2O + UDP-N-acetylglucosamine → UDP + N-Acetyl-D-mannosamine  (cytosol)
   Genes: bin_19.peg.490 or bin_19.peg.3337

7. N-Acetylneuraminate pyruvate-lyase (N-acetyl-D-mannosamine-forming), EC 2.7.1.59, 4.1.3.3, 4.2.1.66
   Neu5Ac ⇌ N-Acetyl-D-mannosamine + Pyruvate  (cytosol)
   Genes: bin_19.peg.1068

8. phosphoenolpyruvate:N-acetyl-D-mannosamine C-(1-carboxyvinyl)transferase (phosphate-hydrolysing, 2-carboxy-2-oxoethyl-forming), EC 2.5.1.56, 4.1.3.19
   H2O + Phosphoenolpyruvate + N-Acetyl-D-mannosamine → Phosphate + Neu5Ac  (cytosol)
   Genes: bin_19.peg.1583

9. CTP:N-acetylneuraminate cytidylyltransferase, EC 2.7.7.43
   CTP + Neu5Ac → CMP-N-acetylneuraminate + PPi + H+  (cytosol)
   Genes: bin_19.peg.491

10. N-acetyl-D-glucosamine 2-epimerase, EC 2.7.1.59, 5.1.3.8
   N-Acetyl-D-glucosamine ⇌ N-Acetyl-D-mannosamine  (cytosol)
   Genes: bin_19.peg.1023

11. UDP-N-acetyl-D-glucosamine 2-epimerase, EC 5.1.3.14
   UDP-N-acetylglucosamine ⇌ UDP-N-acetyl-D-mannosamine  (cytosol)
   Genes: bin_19.peg.490 or bin_19.peg.3337

12. Phosphoenolpyruvate:UDP-N-acetyl-D-glucosamine 1-carboxyvinyl-transferase, EC 2.5.1.7
   UDP-N-acetylglucosamine + Phosphoenolpyruvate → Phosphate + UDP-N-acetylglucosamine enolpyruvate  (cytosol)
   Genes: bin_19.peg.469

13. UDP-N-acetylmuramate:NADP+ oxidoreductase, EC 1.1.1.158, 1.3.1.98
   NADP + UDP-MurNAc ⇌ UDP-N-acetylglucosamine enolpyruvate + NADPH + H+  (cytosol)
   Genes: bin_19.peg.1185

14. UDP-N-acetyl-D-glucosamine:NAD+ 6-oxidoreductase, EC 1.1.1.136
   H2O + 2 NAD + UDP-N-acetylglucosamine ⇌ UDP-N-acetyl-D-glucosaminouronate + 2 NADH + 3 H+  (cytosol)
   Genes: bin_19.peg.191

15. chitobiose N-acetylglucosaminohydrolase, EC 3.2.1.52
   Chitobiose + H2O → 2 N-Acetyl-D-glucosamine  (cytosol)
   Genes: bin_19.peg.2785

16. Acetyl-CoA:D-glucosamine-1-phosphate N-acetyltransferase, EC 2.3.1.157
   D-Glucosamine1-phosphate + Acetyl-CoA → N-Acetyl-D-glucosamine1-phosphate + CoA + H+  (cytosol)
   Genes: (bin_19.peg.1821 or bin_19.peg.1238) and bin_19.peg.1821

Genes: bin_19.peg.1068, bin_19.peg.491, bin_19.peg.490, bin_19.peg.3337, bin_19.peg.2190, bin_19.peg.3824, bin_19.peg.560, bin_19.peg.1583, bin_19.peg.3347, bin_19.peg.3930, bin_19.peg.1185, bin_19.peg.469, bin_19.peg.2785, bin_19.peg.191, bin_19.peg.1821, bin_19.peg.1238, bin_19.peg.1023